Starch and sucrose metabolism in Borreliella burgdorferi B31
Subsystem of Borrelia_burgdorferi_B31_SEED_model (yw595/SEED), a genome-scale metabolic model of Borreliella burgdorferi B31. It holds 3 reactions and 1 gene.
The model file names no subsystems; reactions are grouped by the subsystem or pathway that their identifiers have in BiGG, VMH, KEGG or MetaCyc, so a group may be only a fragment of its pathway.

1. Amylomaltase (maltotriose) (rxn08126), EC 2.4.1.25, 2.4.1.8, 3.2.1.20
   Maltose + Amylotriose ⇌ D-Glucose + Maltotetraose  (cytosol)
   Genes: peg.550

2. Amylomaltase (maltotetraose) (rxn08127), EC 2.4.1.25, 2.4.1.8, 3.2.1.20
   Maltose + Maltotetraose ⇌ D-Glucose + Maltopentaose  (cytosol)
   Genes: peg.550

3. Amylomaltase (maltopentaose) (rxn08128), EC 2.4.1.25, 2.4.1.8, 3.2.1.20
   Maltose + Maltopentaose ⇌ D-Glucose + Maltohexaose  (cytosol)
   Genes: peg.550